One subsystem of ecoli_k12-draft (kshitijtandon/fisabio-gapseq-workshop), a genome-scale metabolic model of an organism or community that the file does not name: 3 reactions and 11 genes.

1. galactarate hydro-lyase (5-dehydro-4-deoxy-D-glucarate-forming), EC 4.2.1.42
   D-Mucic acid => H2O + 5-Dehydro-4-deoxy-D-glucarate  (cytosol)
   Genes: NP_417562.1 or NP_417597.1
   KEGG R05608; MetaNetX MNXR99955

2. 5-Dehydro-4-deoxy-D-glucarate hydro-lyase (decarboxylating), EC 4.2.1.41
   H+ + 5-Dehydro-4-deoxy-D-glucarate => H2O + CO2 + 2,5-Dioxopentanoate  (cytosol)
   KEGG R02279; MetaNetX MNXR107425

3. 2,5-dioxopentanoate:NADP+ 5-oxidoreductase, EC 1.2.1.3, 1.1.1.70
   H2O + NADP + 2,5-Dioxopentanoate <=> 2 H+ + NADPH + 2-Oxoglutarate  (cytosol)
   Genes: NP_414846.1 or NP_415816.1 or NP_415903.4 or NP_415933.1 or NP_415961.1 or NP_416042.2 or NP_416260.1 or NP_417147.1 or NP_418045.4
   KEGG R00264; MetaNetX MNXR106443

Subsystem: D-galactarate degradation II